Organism: Bos taurus
Category: Metabolite Pathway / Metabolic
Propagated by homology from SMP0021629

Reactions among these elements:
1. Dihydroxyacetone phosphate + NADH => Glycerol 3-phosphate + NAD; enzyme: Glycerol-3-phosphate dehydrogenase [NAD(+)], cytoplasmic (GPD1)
2. Palmitoleyl-CoA + Glycerol 3-phosphate => Coenzyme A + LysoPA(16:1(9Z)/0:0); enzyme: Glycerol-3-phosphate acyltransferase (GNPAT), glycerol-3-phosphate acyltransferase
3. LysoPA(16:1(9Z)/0:0) + Clupanodonoyl-CoA => Coenzyme A + PA(16:1(9Z)/22:5(7Z,10Z,13Z,16Z,19Z)); enzyme: 1-Acyl-sn-glycerol-3-phosphate acyltransferase (AGPAT1)
4. PA(16:1(9Z)/22:5(7Z,10Z,13Z,16Z,19Z)) + Water => DG(16:1(9Z)/22:5(7Z,10Z,13Z,16Z,19Z)/0:0) + Phosphate; enzyme: Phosphatidate phosphatase
5. DG(16:1(9Z)/22:5(7Z,10Z,13Z,16Z,19Z)/0:0) + Oleoyl-CoA => TG(16:1(9Z)/22:5(7Z,10Z,13Z,16Z,19Z)/18:1(9Z)) + Coenzyme A; enzyme: Diacylglycerol O-acyltransferase

Proteins:
Glycerol-3-phosphate dehydrogenase [NAD(+)], cytoplasmic (GPD1, Q5EA88)

Metabolites:
Clupanodonoyl-CoA; Coenzyme A; DG(16:1(9Z)/22:5(7Z,10Z,13Z,16Z,19Z)/0:0); Dihydroxyacetone phosphate; Glycerol 3-phosphate; Hydrogen Ion; LysoPA(16:1(9Z)/0:0); NAD; NADH; Oleoyl-CoA; PA(16:1(9Z)/22:5(7Z,10Z,13Z,16Z,19Z)); Palmitoleyl-CoA; Phosphate; TG(16:1(9Z)/22:5(7Z,10Z,13Z,16Z,19Z)/18:1(9Z)); Water

Summary:
A triglyceride (TG, triacylglycerol, TAG, or triacylglyceride) is an ester derived from glycerol and three fatty acids. Triglycerides are the main constituents of body fat in humans and other animals, as well as vegetable fat. They are also present in the blood to enable the bidirectional transference of adipose fat and blood glucose from the liver, and are a major component of human skin oils. (Wikipedia) De novo biosynthesis of triglycerides is also known as the phosphatidic acid pathway, and it is mainly associated with the liver and adipose tissue. All membrane-localized enzymes are coloured dark green in the image. First, dihydroxyacetone phosphate (or glycerone phosphate) from glycolysis is used by the cytosolic enzyme glycerol-3-phosphate dehydrogenase [NAD(+)] to synthesize sn-glycerol 3-phosphate. Second, the mitochondrial outer membrane enzyme glycerol-3-phosphate acyltransferase esterifies an acyl-group to the sn-1 position of sn-glycerol 3-phosphate to form 1-acyl-sn-glycerol 3-phosphate (lysophosphatidic acid or LPA). The next three steps are localized to the endoplasmic reticulum membrane. The enzyme 1-acyl-sn-glycerol-3-phosphate acyltransferase converts LPA into phosphatidic acid (1,2-diacyl-sn-glycerol 3-phosphate) by esterifying an acyl-group to the sn-2 position of the glycerol backbone. Next, magnesium-dependent phosphatidate phosphatase catalyzes the conversion of phosphatidic acid into diacylglycerol. Last, the enzyme diacylglycerol O-acyltransferase synthesizes triacylglycerol from diacylglycerol and a fatty acyl-CoA.

References:
PMID 16305752, PMID 16276094, PMID 11860120, PMID 19393038, PMID 11827942, PMID 12077321

Pathway: De Novo Triacylglycerol Biosynthesis TG(16:1(9Z)/22:5(7Z,10Z,13Z,16Z,19Z)/18:1(9Z)) (SMP0154666, PW156335)